One subsystem of Lactobacillus sakei subsp. sakei DSM 20017 = JCM 1157 strain LT-13 (Tjmoutinho/Lactobacillus), a genome-scale metabolic model of Latilactobacillus sakei subsp. sakei DSM 20017 = JCM 1157: 3 reactions and 2 genes.
The model file names no subsystems; reactions are grouped by the subsystem or pathway that their identifiers have in BiGG, VMH, KEGG or MetaCyc, so a group may be only a fragment of its pathway.

- NAD + BDOH <=> NADH + H+ + ACTN in the cytosol. (R,R)-Butane-2,3-diol:NAD+ oxidoreductase (EC 1.1.1.4), encoded by 1423833_._5_._peg_._179.
- ACTN <=> (S)-Acetoin in the cytosol. (R)-Acetoin racemase (EC 5.1.2.4), encoded by 1423833_._5_._peg_._1732.
- NAD + ACTN <=> NADH + H+ + DTYL in the cytosol. Acetoin:NAD+ oxidoreductase (EC 1.1.1.-, 1.1.1.304, 1.1.1.5), encoded by 1423833_._5_._peg_._179.

Subsystem: Butanoate metabolism